A KEGG organism pathway
Organism: Rhodococcus pseudokoreensis (Prokaryotes > Bacteria > Actinomycetota > Rhodococcus) (part 3 of 3)
Genes are placed on KEGG's reference pathway by orthology. The organism may not use every step.

Further reactions:
- D-Ribulose 5-phosphate <=> D-Xylulose 5-phosphate (R01529, EC 5.1.3.1). Catalysed by ribulose-phosphate 3-epimerase: rpe (JWS13_06675).
- 2-Polyprenyl-6-methoxy-1,4-benzoquinone <=> 2-Polyprenyl-3-methyl-6-methoxy-1,4-benzoquinone. 2-Polyprenyl-6-methoxy-1,4-benzoquinone + S-Adenosyl-L-methionine <=> 2-Polyprenyl-3-methyl-6-methoxy-1,4-benzoquinone + S-Adenosyl-L-homocysteine (R08774). Catalysed by demethylmenaquinone methyltransferase / 2-methoxy-6-polyprenyl-1,4-benzoquinol methylase: JWS13_35645.
- D-Fructose 6-phosphate <=> D-Fructose 1,6-bisphosphate. ATP + D-Fructose 6-phosphate <=> ADP + D-Fructose 1,6-bisphosphate (R00756, EC 2.7.1.11). Catalysed by ATP-dependent phosphofructokinase / diphosphate-dependent phosphofructokinase: JWS13_08785.
- D-Fructose 1,6-bisphosphate <=> Glycerone phosphate + D-Glyceraldehyde 3-phosphate (R01068, EC 4.1.2.13). Catalysed by fructose-bisphosphate aldolase, class II: fbaA (JWS13_13895).
- D-Glyceraldehyde 3-phosphate <=> Glycerone phosphate (R01015, EC 5.3.1.1). Catalysed by triosephosphate isomerase (TIM): JWS13_06615.
- D-Glyceraldehyde 3-phosphate <=> 3-Phospho-D-glyceroyl phosphate. D-Glyceraldehyde 3-phosphate + Orthophosphate + NAD+ <=> 3-Phospho-D-glyceroyl phosphate + NADH + H+ (R01061, EC 1.2.1.12). Catalysed by glyceraldehyde 3-phosphate dehydrogenase (phosphorylating): gap (JWS13_06625), JWS13_26545.
- D-Glyceraldehyde 3-phosphate + D-Fructose 6-phosphate <=> D-Erythrose 4-phosphate + D-Xylulose 5-phosphate. D-Fructose 6-phosphate + D-Glyceraldehyde 3-phosphate <=> D-Erythrose 4-phosphate + D-Xylulose 5-phosphate (R01067, EC 2.2.1.1). Catalysed by transketolase: JWS13_06580, JWS13_28320.
- D-Glyceraldehyde 3-phosphate + Sedoheptulose 7-phosphate <=> D-Xylulose 5-phosphate + D-Ribose 5-phosphate. Sedoheptulose 7-phosphate + D-Glyceraldehyde 3-phosphate <=> D-Ribose 5-phosphate + D-Xylulose 5-phosphate (R01641, EC 2.2.1.1). Catalysed by transketolase: JWS13_06580, JWS13_28320.
- D-Ribose 5-phosphate <=> 5-Phospho-alpha-D-ribose 1-diphosphate. ATP + D-Ribose 5-phosphate <=> AMP + 5-Phospho-alpha-D-ribose 1-diphosphate (R01049, EC 2.7.6.1). Catalysed by ribose-phosphate pyrophosphokinase: JWS13_13010, JWS13_28410.
- D-Ribose 5-phosphate <=> D-Ribulose 5-phosphate (R01056, EC 5.3.1.6). Catalysed by ribose 5-phosphate isomerase B: JWS13_39355.
- D-Glyceraldehyde 3-phosphate + Sedoheptulose 7-phosphate <=> D-Erythrose 4-phosphate + D-Fructose 6-phosphate. Sedoheptulose 7-phosphate + D-Glyceraldehyde 3-phosphate <=> D-Erythrose 4-phosphate + D-Fructose 6-phosphate (R08575, EC 2.2.1.2). Catalysed by transaldolase: tal (JWS13_06585).
- D-Fructose 6-phosphate <=> D-Fructose 1,6-bisphosphate. D-Fructose 1,6-bisphosphate + H2O <=> D-Fructose 6-phosphate + Orthophosphate (R00762, EC 3.1.3.11). Catalysed by fructose-1,6-bisphosphatase II: glpX (JWS13_11850), glpX (JWS13_28340).
- D-Fructose 6-phosphate <=> D-Fructose 1,6-bisphosphate. Diphosphate + D-Fructose 6-phosphate <=> Orthophosphate + D-Fructose 1,6-bisphosphate (R00764, EC 2.7.1.90). Catalysed by ATP-dependent phosphofructokinase / diphosphate-dependent phosphofructokinase: JWS13_08785.
- L-2-Aminoadipate <=> 2-Oxoadipate. L-2-Aminoadipate + 2-Oxoglutarate <=> 2-Oxoadipate + L-Glutamate (R01939, EC 2.6.1.39). Catalysed by 2-aminoadipate transaminase: JWS13_09835.
- 2-Oxoadipate <=> Glutaryl-CoA. 2-Oxoadipate + CoA + NAD+ <=> Glutaryl-CoA + CO2 + NADH + H+ (R01933, EC 1.2.1.-). Catalysed by dihydrolipoyl dehydrogenase: lpdA; 2-oxoglutarate dehydrogenase E2 component (dihydrolipoamide succinyltransferase): JWS13_01325, JWS13_43190.
- Glutaryl-CoA <=> Crotonoyl-CoA. Glutaryl-CoA + Electron-transferring flavoprotein <=> Crotonoyl-CoA + Reduced electron-transferring flavoprotein + CO2 (R02488, EC 1.3.8.6). Catalysed by glutaryl-CoA dehydrogenase: JWS13_00985, JWS13_26825, JWS13_33855.
- Indole <=> L-Tryptophan. L-Serine + Indole <=> L-Tryptophan + H2O (R00674, EC 4.2.1.20). Catalysed by tryptophan synthase alpha chain: JWS13_41160; tryptophan synthase beta chain: trpB; tryptophan synthase beta chain: JWS13_20515.
- Urea <=> Urea-1-carboxylate. ATP + Urea + HCO3- <=> ADP + Orthophosphate + Urea-1-carboxylate (R00774, EC 6.3.4.6). Catalysed by urea/guanidine carboxylase: JWS13_06960, uca (JWS13_34700).
- Urea-1-carboxylate <=> CO2. Urea-1-carboxylate + H2O <=> 2 CO2 + 2 Ammonia (R00005, EC 3.5.1.54). Catalysed by allophanate hydrolase: atzF (JWS13_34695).
- L-Arginine <=> L-Citrulline. L-Arginine + H2O <=> L-Citrulline + Ammonia (R00552, EC 3.5.3.6). Catalysed by arginine deiminase: arcA (JWS13_13345).
- Agmatine <=> N-Carbamoylputrescine. Agmatine + H2O <=> N-Carbamoylputrescine + Ammonia (R01416, EC 3.5.3.12). Catalysed by agmatine deiminase: JWS13_13650, JWS13_21225, JWS13_43855.
- Propanoyl-CoA <=> (S)-Methylmalonyl-CoA. ATP + Propanoyl-CoA + HCO3- <=> ADP + Orthophosphate + (S)-Methylmalonyl-CoA (R01859, EC 6.4.1.3). Catalysed by acetyl-CoA/propionyl-CoA/long-chain acyl-CoA carboxylase, biotin carboxylase, biotin carboxyl carrier protein: JWS13_09735, JWS13_15020, JWS13_24705; acetyl-CoA/propionyl-CoA carboxylase carboxyl transferase subunit: JWS13_40195; propionyl-CoA/long-chain acyl-CoA carboxylase carboxyl transferase subunit: JWS13_09685, JWS13_24695; acyl-CoA carboxylase epsilon subunit: JWS13_09690.
- Prephenate <=> 3-(4-Hydroxyphenyl)pyruvate. Prephenate + NAD+ <=> 3-(4-Hydroxyphenyl)pyruvate + CO2 + NADH + H+ (R01728, EC 1.3.1.12). Catalysed by prephenate dehydrogenase: JWS13_22285.
- Isocitrate <=> Oxalosuccinate. Isocitrate + NADP+ <=> Oxalosuccinate + NADPH + H+ (R01899, EC 1.1.1.42). Catalysed by isocitrate dehydrogenase: JWS13_09970, JWS13_18660.
- Oxalosuccinate <=> 2-Oxoglutarate. Oxalosuccinate <=> 2-Oxoglutarate + CO2 (R00268, EC 1.1.1.42). Catalysed by isocitrate dehydrogenase: JWS13_09970, JWS13_18660.
- (S)-Malate <=> Oxaloacetate. (S)-Malate + Quinone <=> Oxaloacetate + Hydroquinone (R00361, EC 1.1.5.4). Catalysed by malate dehydrogenase (quinone): mqo (JWS13_08240).
- (S)-Malate <=> Fumarate. (S)-Malate <=> Fumarate + H2O (R01082, EC 4.2.1.2). Catalysed by fumarate hydratase, class I: JWS13_11690; fumarate hydratase, class II: JWS13_11855.
- D-Glucose 1-phosphate <=> alpha-D-Glucose 6-phosphate (R00959, EC 5.4.2.2). Catalysed by phosphoglucomutase: JWS13_09110.
- alpha-D-Glucose 6-phosphate <=> beta-D-Glucose 6-phosphate (R02739, EC 5.3.1.9). Catalysed by glucose-6-phosphate isomerase: pgi (JWS13_13745), pgi (JWS13_28045), pgi (JWS13_28365).
- beta-D-Glucose 6-phosphate <=> D-Glucono-1,5-lactone 6-phosphate. beta-D-Glucose 6-phosphate + NADP+ <=> D-Glucono-1,5-lactone 6-phosphate + NADPH + H+ (R02736, EC 1.1.1.363, 1.1.1.49). Catalysed by glucose-6-phosphate 1-dehydrogenase: JWS13_06590, JWS13_13410, JWS13_28035, zwf (JWS13_33505).
- D-Glucono-1,5-lactone 6-phosphate <=> 6-Phospho-D-gluconate. D-Glucono-1,5-lactone 6-phosphate + H2O <=> 6-Phospho-D-gluconate (R02035, EC 3.1.1.31). Catalysed by 6-phosphogluconolactonase: pgl (JWS13_06600), pgl (JWS13_28420).
- 6-Phospho-D-gluconate <=> D-Ribulose 5-phosphate. 6-Phospho-D-gluconate + NADP+ <=> D-Ribulose 5-phosphate + CO2 + NADPH + H+ (R01528, EC 1.1.1.44). Catalysed by 6-phosphogluconate dehydrogenase: gndA (JWS13_06305), gnd (JWS13_25085), gnd (JWS13_28040), gnd (JWS13_28345).
- 6-Phospho-D-gluconate <=> D-Ribulose 5-phosphate. 6-Phospho-D-gluconate + NAD+ <=> D-Ribulose 5-phosphate + CO2 + NADH + H+ (R10221, EC 1.1.1.343). Catalysed by 6-phosphogluconate dehydrogenase: gndA, gnd.
- beta-D-Glucose 6-phosphate <=> D-Glucono-1,5-lactone 6-phosphate. beta-D-Glucose 6-phosphate + NAD+ <=> D-Glucono-1,5-lactone 6-phosphate + NADH + H+ (R10907, EC 1.1.1.363). Catalysed by glucose-6-phosphate 1-dehydrogenase: JWS13_06590, JWS13_13410, JWS13_28035, zwf.
- alpha-D-Glucose 6-phosphate <=> beta-D-Fructose 6-phosphate (R02740, EC 5.3.1.9). Catalysed by glucose-6-phosphate isomerase: pgi.
- alpha-D-Glucose 6-phosphate <=> D-Fructose 6-phosphate (R13199, EC 5.3.1.9). Catalysed by glucose-6-phosphate isomerase: pgi.
- D-Glucose 1-phosphate <=> D-Glucose 6-phosphate (R08639, EC 5.4.2.2). Catalysed by phosphoglucomutase: JWS13_09110.
- D-Glucose 6-phosphate <=> D-Glucose. ATP + D-Glucose <=> ADP + D-Glucose 6-phosphate (R00299, EC 2.7.1.2). Catalysed by glucokinase: JWS13_16170, JWS13_21735, JWS13_39440, JWS13_40630.
- D-Gluconic acid <=> 6-Phospho-D-gluconate. ATP + D-Gluconic acid <=> ADP + 6-Phospho-D-gluconate (R01737, EC 2.7.1.12). Catalysed by gluconokinase: JWS13_33540.
- D-Glucose 6-phosphate <=> D-Fructose 6-phosphate (R00771, EC 5.3.1.9). Catalysed by glucose-6-phosphate isomerase: pgi.
- D-Glucose 6-phosphate <=> 1D-myo-Inositol 3-phosphate (R07324, EC 5.5.1.4). Catalysed by myo-inositol-1-phosphate synthase: JWS13_26445.
- 1D-myo-Inositol 3-phosphate <=> myo-Inositol. 1D-myo-Inositol 3-phosphate + H2O <=> myo-Inositol + Orthophosphate (R01187, EC 3.1.3.25). Catalysed by myo-inositol-1(or 4)-monophosphatase: JWS13_07400, JWS13_41105.
- myo-Inositol <=> 2,4,6/3,5-Pentahydroxycyclohexanone. myo-Inositol + NAD+ <=> 2,4,6/3,5-Pentahydroxycyclohexanone + NADH + H+ (R01183, EC 1.1.1.18). Catalysed by myo-inositol 2-dehydrogenase / D-chiro-inositol 1-dehydrogenase: JWS13_15260, JWS13_15275, JWS13_15720, iolG (JWS13_19845), JWS13_23670, JWS13_39460.
- Starch <=> D-Glucose 1-phosphate. Starch + Orthophosphate <=> Amylose + D-Glucose 1-phosphate (R02111, EC 2.4.1.1). Catalysed by glycogen phosphorylase: glgP (JWS13_38735); 4-alpha-glucanotransferase: malQ (JWS13_17885).
- alpha,alpha-Trehalose <=> D-Glucose. alpha,alpha-Trehalose + H2O <=> 2 D-Glucose (R00010, EC 3.2.1.28). Catalysed by alpha,alpha-trehalase: JWS13_18360, JWS13_39855.
- L-Homoserine <=> O-Succinyl-L-homoserine. Succinyl-CoA + L-Homoserine <=> CoA + O-Succinyl-L-homoserine (R01777, EC 2.3.1.46). Catalysed by homoserine O-acetyltransferase/O-succinyltransferase: JWS13_09980.
- O-Succinyl-L-homoserine <=> Succinate + L-Cystathionine. O-Succinyl-L-homoserine + L-Cysteine <=> L-Cystathionine + Succinate (R03260, EC 2.5.1.48). Catalysed by cystathionine gamma-synthase: JWS13_11955.
- Succinate <=> Succinyl-CoA. ATP + Succinate + CoA <=> ADP + Orthophosphate + Succinyl-CoA (R00405, EC 6.2.1.5). Catalysed by succinyl-CoA synthetase alpha subunit: sucD (JWS13_13710); succinyl-CoA synthetase beta subunit: sucC (JWS13_13715).
- Succinate <=> Fumarate. Quinone + Succinate <=> Hydroquinone + Fumarate (R02164, EC 1.3.5.1). Catalysed by succinate dehydrogenase flavoprotein subunit: JWS13_09930, JWS13_40970; succinate dehydrogenase iron-sulfur subunit: JWS13_00640, JWS13_09935, JWS13_40975; succinate dehydrogenase cytochrome b subunit: sdhC (JWS13_09920); succinate dehydrogenase membrane anchor subunit: JWS13_09925.
- Succinate <=> Succinyl-CoA. Succinyl-CoA + Acetate <=> Acetyl-CoA + Succinate (R10343, EC 2.8.3.18). Catalysed by succinyl-CoA:acetate CoA-transferase: JWS13_29975.
- L-Threonine <=> Glycine. L-Threonine <=> Glycine + Acetaldehyde (R00751, EC 4.1.2.48). Catalysed by threonine aldolase: JWS13_23950.
- L-Threonine <=> 2-Oxobutanoate. L-Threonine <=> 2-Oxobutanoate + Ammonia (R00996, EC 4.3.1.19). Catalysed by threonine dehydratase: JWS13_11950, ilvA, JWS13_35875.
- beta-Citronellol <=> (R)-(+)-Citronellal. beta-Citronellol + NAD+ <=> (R)-(+)-Citronellal + NADH + H+ (R10125, EC 1.1.1.-). Catalysed by citronellol/citronellal dehydrogenase: JWS13_19565, JWS13_26595.
- Penicillin <=> 6-Aminopenicillanate. Penicillin + H2O <=> Carboxylate + 6-Aminopenicillanate (R02170, EC 3.5.1.11). Catalysed by penicillin G amidase: JWS13_35205.
- Penicillin <=> Penicilloic acid. Penicillin + H2O <=> Penicilloic acid (R06363, EC 3.5.2.6). Catalysed by beta-lactamase class A: bla (JWS13_44300), JWS13_44310.
- Fe-coproporphyrin III <=> Coproporphyrin III. Fe-coproporphyrin III + 2 H+ <=> Coproporphyrin III + Fe2+ (R11329, EC 4.99.1.9). Catalysed by protoporphyrin/coproporphyrin ferrochelatase: JWS13_06435.
- Aminofructose 6-phosphate <=> Iminoerythrose 4-phosphate. Aminofructose 6-phosphate + D-Ribose 5-phosphate <=> Iminoerythrose 4-phosphate + Sedoheptulose 7-phosphate (R06590, EC 2.2.1.1). Catalysed by transketolase: JWS13_06580, JWS13_28320.
- Cadaverine <=> 5-Aminopentanal. Cadaverine + H2O + Oxygen <=> 5-Aminopentanal + Ammonia + Hydrogen peroxide (R06740, EC 1.4.3.21). Catalysed by primary-amine oxidase: JWS13_13620, JWS13_31950.
- AMP <=> ADP. ATP + AMP <=> 2 ADP (R00127, EC 2.7.4.3). Catalysed by adenylate kinase: JWS13_10465, JWS13_19865.
- IMP <=> 1-(5'-Phosphoribosyl)-5-formamido-4-imidazolecarboxamide. IMP + H2O <=> 1-(5'-Phosphoribosyl)-5-formamido-4-imidazolecarboxamide (R01127, EC 3.5.4.10). Catalysed by phosphoribosylaminoimidazolecarboxamide formyltransferase / IMP cyclohydrolase: purH (JWS13_13685).
- IMP <=> Xanthosine 5'-phosphate. IMP + NAD+ + H2O <=> Xanthosine 5'-phosphate + NADH + H+ (R01130, EC 1.1.1.205). Catalysed by IMP dehydrogenase: JWS13_10205, guaB (JWS13_10210).
- Xanthosine 5'-phosphate <=> Xanthine. Xanthosine 5'-phosphate + Diphosphate <=> Xanthine + 5-Phospho-alpha-D-ribose 1-diphosphate (R02142, EC 2.4.2.8). Catalysed by hypoxanthine phosphoribosyltransferase: hpt (JWS13_21130).
- Xanthosine 5'-phosphate <=> Xanthosine. Xanthosine 5'-phosphate + H2O <=> Xanthosine + Orthophosphate (R02719, EC 3.1.3.5). Catalysed by 5'-nucleotidase: JWS13_22415; 5'-nucleotidase: JWS13_34230; 5'/3'-nucleotidase: JWS13_19615, JWS13_24065.
- Xanthosine <=> Xanthine. Xanthosine + H2O <=> Xanthine + D-Ribose (R02143, EC 3.2.2.1). Catalysed by purine nucleosidase: JWS13_06355.
- Xanthosine <=> Xanthine. Xanthosine + Orthophosphate <=> Xanthine + alpha-D-Ribose 1-phosphate (R02297, EC 2.4.2.1). Catalysed by purine-nucleoside phosphorylase: JWS13_09865.
- L-Asparagine <=> L-Aspartate. L-Asparagine + H2O <=> L-Aspartate + Ammonia (R00485, EC 3.5.1.1). Catalysed by L-asparaginase: JWS13_20885.
- Sulfate <=> Adenylyl sulfate. ATP + Sulfate <=> Diphosphate + Adenylyl sulfate (R00529, EC 2.7.7.4). Catalysed by bifunctional enzyme CysN/CysC: cysC (JWS13_38385), cysC (JWS13_39895); sulfate adenylyltransferase subunit 1: JWS13_39950; sulfate adenylyltransferase subunit 2: cysD (JWS13_38380), cysD (JWS13_39900), JWS13_39955.
- L-Asparagine <=> L-Aspartate. ATP + L-Aspartate + L-Glutamine + H2O <=> AMP + Diphosphate + L-Asparagine + L-Glutamate (R00578, EC 6.3.5.4). Catalysed by asparagine synthase (glutamine-hydrolysing): asnB (JWS13_16975), asnB (JWS13_40520).
- Ethanol <=> Acetaldehyde. Ethanol + NADP+ <=> Acetaldehyde + NADPH + H+ (R00746, EC 1.1.1.2). Catalysed by alcohol dehydrogenase (NADP+): JWS13_32515, JWS13_34780.
- Ethanol <=> Acetaldehyde. Ethanol + NAD+ <=> Acetaldehyde + NADH + H+ (R00754, EC 1.1.1.1). Catalysed by alcohol dehydrogenase: JWS13_42575; S-(hydroxymethyl)glutathione dehydrogenase / alcohol dehydrogenase: JWS13_26690, JWS13_40180; alcohol dehydrogenase, propanol-preferring: JWS13_12380, JWS13_18210, JWS13_19770, JWS13_30980, JWS13_34630, JWS13_42125, JWS13_42170.
- 5-Phosphoribosylamine <=> 5-Phospho-alpha-D-ribose 1-diphosphate. 5-Phosphoribosylamine + Diphosphate + L-Glutamate <=> L-Glutamine + 5-Phospho-alpha-D-ribose 1-diphosphate + H2O (R01072, EC 2.4.2.14). Catalysed by amidophosphoribosyltransferase: JWS13_17840.
- L-Leucine <=> 4-Methyl-2-oxopentanoate. L-Leucine + 2-Oxoglutarate <=> 4-Methyl-2-oxopentanoate + L-Glutamate (R01090, EC 2.6.1.42). Catalysed by branched-chain amino acid aminotransferase: JWS13_20930, JWS13_40475.
- Butanoyl-CoA <=> Crotonoyl-CoA. Butanoyl-CoA + FAD <=> FADH2 + Crotonoyl-CoA (R01175, EC 1.3.3.6, 1.3.8.7). Catalysed by acyl-CoA oxidase: JWS13_35390; acyl-CoA dehydrogenase: JWS13_08150, JWS13_09180, JWS13_11705, JWS13_12945, JWS13_15150, JWS13_18225, JWS13_19595, JWS13_19800, JWS13_20265, JWS13_23250, JWS13_25560, JWS13_28285, JWS13_28290, JWS13_28465, JWS13_28780, JWS13_29395, JWS13_29495, JWS13_29595, JWS13_29630, JWS13_30660, JWS13_30775, JWS13_31055, JWS13_31520, JWS13_31755, JWS13_31800, JWS13_32570, JWS13_33665, JWS13_35940, JWS13_36245, JWS13_38435, JWS13_42695.
- alpha-D-Glucose <=> beta-D-Glucose (R01602, EC 5.1.3.3). Catalysed by aldose 1-epimerase: JWS13_17040.
- beta-D-Glucose <=> beta-D-Glucose 6-phosphate. ATP + beta-D-Glucose <=> ADP + beta-D-Glucose 6-phosphate (R01600, EC 2.7.1.2). Catalysed by glucokinase: JWS13_16170, JWS13_21735, JWS13_39440, JWS13_40630.
- beta-D-Glucose <=> beta-D-Glucose 6-phosphate. Polyphosphate + beta-D-Glucose <=> Polyphosphate + beta-D-Glucose 6-phosphate (R02187, EC 2.7.1.63). Catalysed by polyphosphate glucokinase: JWS13_07405.
- Apo-[acyl-carrier protein] <=> Acyl-carrier protein. CoA + Apo-[acyl-carrier protein] <=> Adenosine 3',5'-bisphosphate + Acyl-carrier protein (R01625, EC 2.7.8.7). Catalysed by holo-[acyl-carrier protein] synthase: acpS (JWS13_12955), JWS13_38850; enterobactin synthetase component D / holo-[acyl-carrier protein] synthase: JWS13_08030.
- alpha-D-Glucose <=> alpha-D-Glucose 6-phosphate. ATP + alpha-D-Glucose <=> ADP + alpha-D-Glucose 6-phosphate (R01786, EC 2.7.1.2). Catalysed by glucokinase: JWS13_16170, JWS13_21735, JWS13_39440, JWS13_40630.
- (S)-3-Hydroxybutanoyl-CoA <=> Acetoacetyl-CoA. (S)-3-Hydroxybutanoyl-CoA + NAD+ <=> Acetoacetyl-CoA + NADH + H+ (R01975, EC 1.1.1.35). Catalysed by 3-hydroxyacyl-CoA dehydrogenase / enoyl-CoA hydratase / 3-hydroxybutyryl-CoA epimerase: JWS13_22035.
- alpha-D-Glucose <=> alpha-D-Glucose 6-phosphate. Polyphosphate + alpha-D-Glucose <=> Polyphosphate + alpha-D-Glucose 6-phosphate (R02189, EC 2.7.1.63). Catalysed by polyphosphate glucokinase: JWS13_07405.
- N-Acetylornithine <=> N-Acetyl-L-glutamate 5-semialdehyde. N-Acetylornithine + 2-Oxoglutarate <=> N-Acetyl-L-glutamate 5-semialdehyde + L-Glutamate (R02283, EC 2.6.1.11). Catalysed by acetylornithine/N-succinyldiaminopimelate aminotransferase: JWS13_41455.
- Prunasin <=> Mandelonitrile. Prunasin + H2O <=> Mandelonitrile + D-Glucose (R02558, EC 3.2.1.21). Catalysed by beta-glucosidase: JWS13_41055.
- Long-chain acyl-CoA <=> Long-chain alcohol. Long-chain acyl-CoA + 2 NADPH + 2 H+ <=> Long-chain alcohol + 2 NADP+ + CoA (R10104, EC 1.2.1.84). Catalysed by alcohol-forming fatty acyl-CoA reductase: JWS13_10125.
- Long-chain alcohol <=> Wax ester. Long-chain acyl-CoA + Long-chain alcohol <=> CoA + Wax ester (R13459, EC 2.3.1.75). Catalysed by wax synthase / diacylglycerol O-acyltransferase: JWS13_07250, JWS13_07900, JWS13_09495, JWS13_13365, JWS13_14690, JWS13_29075, JWS13_37965, JWS13_44930.
- (R,R)-Butane-2,3-diol <=> (R)-Acetoin. (R,R)-Butane-2,3-diol + NAD+ <=> (R)-Acetoin + NADH + H+ (R02946, EC 1.1.1.4). Catalysed by (R,R)-butanediol dehydrogenase / meso-butanediol dehydrogenase / diacetyl reductase: JWS13_37825; meso-butanediol dehydrogenase / (S,S)-butanediol dehydrogenase / diacetyl reductase: JWS13_15675.
- Prunasin <=> Amygdalin. Prunasin + D-Glucose <=> Amygdalin + H2O (R02985, EC 3.2.1.21). Catalysed by beta-glucosidase: JWS13_41055.
- (S)-3-Hydroxybutanoyl-CoA <=> Crotonoyl-CoA. (S)-3-Hydroxybutanoyl-CoA <=> Crotonoyl-CoA + H2O (R03026, EC 4.2.1.150, 4.2.1.17). Catalysed by enoyl-CoA hydratase: JWS13_08915, JWS13_19900, JWS13_22585, JWS13_38290; short-chain-enoyl-CoA hydratase: JWS13_32610; 3-hydroxyacyl-CoA dehydrogenase / enoyl-CoA hydratase / 3-hydroxybutyryl-CoA epimerase: JWS13_22035.
- (S)-2-Methylbutanoyl-CoA <=> 2-Methylbut-2-enoyl-CoA. (S)-2-Methylbutanoyl-CoA + Acceptor <=> 2-Methylbut-2-enoyl-CoA + Reduced acceptor (R03172, EC 1.3.8.5, 1.3.8.7). Catalysed by acyl-CoA dehydrogenase: JWS13_08150, JWS13_09180, JWS13_11705, JWS13_12945, JWS13_15150, JWS13_18225, JWS13_19595, JWS13_19800, JWS13_20265, JWS13_23250, JWS13_25560, JWS13_28285, JWS13_28290, JWS13_28465, JWS13_28780, JWS13_29395, JWS13_29495, JWS13_29595, JWS13_29630, JWS13_30660, JWS13_30775, JWS13_31055, JWS13_31520, JWS13_31755, JWS13_31800, JWS13_32570, JWS13_33665, JWS13_35940, JWS13_36245, JWS13_38435, JWS13_42695; short-chain 2-methylacyl-CoA dehydrogenase: JWS13_10730.
- Links (S)-2-Methylbutanoyl-CoA and CoA. (S)-2-Methylbutanoyl-CoA + Enzyme N6-(dihydrolipoyl)lysine <=> CoA + [Dihydrolipoyllysine-residue (2-methylpropanoyl)transferase] S-(2-methylbutanoyl)dihydrolipoyllysine (R03174, EC 2.3.1.168). Catalysed by 2-oxoisovalerate dehydrogenase E2 component (dihydrolipoyl transacylase): JWS13_18860, JWS13_26995, JWS13_27935, JWS13_38090.
- (S,S)-Butane-2,3-diol <=> (S)-Acetoin. (S,S)-Butane-2,3-diol + NAD+ <=> (S)-Acetoin + NADH + H+ (R03707, EC 1.1.1.76). Catalysed by meso-butanediol dehydrogenase / (S,S)-butanediol dehydrogenase / diacetyl reductase: JWS13_15675.
- 5-Phosphoribosylamine <=> 5'-Phosphoribosylglycinamide. ATP + 5-Phosphoribosylamine + Glycine <=> ADP + Orthophosphate + 5'-Phosphoribosylglycinamide (R04144, EC 6.3.4.13). Catalysed by phosphoribosylamine---glycine ligase: purD (JWS13_18120).
- 5'-Phosphoribosylglycinamide <=> 5'-Phosphoribosyl-N-formylglycinamide. 10-Formyltetrahydrofolate + 5'-Phosphoribosylglycinamide <=> Tetrahydrofolate + 5'-Phosphoribosyl-N-formylglycinamide (R04325, EC 2.1.2.2). Catalysed by phosphoribosylglycinamide formyltransferase 1: JWS13_13690.
- 5'-Phosphoribosyl-N-formylglycinamide <=> 2-(Formamido)-N1-(5'-phosphoribosyl)acetamidine. ATP + 5'-Phosphoribosyl-N-formylglycinamide + L-Glutamine + H2O <=> ADP + Orthophosphate + 2-(Formamido)-N1-(5'-phosphoribosyl)acetamidine + L-Glutamate (R04463, EC 6.3.5.3). Catalysed by phosphoribosylformylglycinamidine synthase subunit PurS: purS (JWS13_17900); phosphoribosylformylglycinamidine synthase subunit PurQ / glutaminase: purQ; phosphoribosylformylglycinamidine synthase subunit PurL: purL (JWS13_17860).
- 2-(Formamido)-N1-(5'-phosphoribosyl)acetamidine <=> Aminoimidazole ribotide. ATP + 2-(Formamido)-N1-(5'-phosphoribosyl)acetamidine <=> ADP + Orthophosphate + Aminoimidazole ribotide (R04208, EC 6.3.3.1). Catalysed by phosphoribosylformylglycinamidine cyclo-ligase: JWS13_17835.
- Aminoimidazole ribotide <=> 5-Carboxyamino-1-(5-phospho-D-ribosyl)imidazole. ATP + Aminoimidazole ribotide + HCO3- <=> ADP + Orthophosphate + 5-Carboxyamino-1-(5-phospho-D-ribosyl)imidazole (R07404, EC 6.3.4.18). Catalysed by 5-(carboxyamino)imidazole ribonucleotide synthase: JWS13_09650.
- 5-Carboxyamino-1-(5-phospho-D-ribosyl)imidazole <=> 1-(5-Phospho-D-ribosyl)-5-amino-4-imidazolecarboxylate (R07405, EC 5.4.99.18). Catalysed by 5-(carboxyamino)imidazole ribonucleotide mutase: purE (JWS13_09645).
- 1-(5-Phospho-D-ribosyl)-5-amino-4-imidazolecarboxylate <=> 1-(5'-Phosphoribosyl)-5-amino-4-(N-succinocarboxamide)-imidazole. ATP + 1-(5-Phospho-D-ribosyl)-5-amino-4-imidazolecarboxylate + L-Aspartate <=> ADP + Orthophosphate + 1-(5'-Phosphoribosyl)-5-amino-4-(N-succinocarboxamide)-imidazole (R04591, EC 6.3.2.6). Catalysed by phosphoribosylaminoimidazole-succinocarboxamide synthase: JWS13_17945.
- 1-(5'-Phosphoribosyl)-5-amino-4-(N-succinocarboxamide)-imidazole <=> 1-(5'-Phosphoribosyl)-5-amino-4-imidazolecarboxamide. 1-(5'-Phosphoribosyl)-5-amino-4-(N-succinocarboxamide)-imidazole <=> Fumarate + 1-(5'-Phosphoribosyl)-5-amino-4-imidazolecarboxamide (R04559, EC 4.3.2.2). Catalysed by adenylosuccinate lyase: JWS13_18065.
- 1-(5'-Phosphoribosyl)-5-amino-4-imidazolecarboxamide <=> 1-(5'-Phosphoribosyl)-5-formamido-4-imidazolecarboxamide. 10-Formyltetrahydrofolate + 1-(5'-Phosphoribosyl)-5-amino-4-imidazolecarboxamide <=> Tetrahydrofolate + 1-(5'-Phosphoribosyl)-5-formamido-4-imidazolecarboxamide (R04560, EC 2.1.2.3). Catalysed by phosphoribosylaminoimidazolecarboxamide formyltransferase / IMP cyclohydrolase: purH.
- 5'-Phosphoribosylglycinamide <=> 5'-Phosphoribosyl-N-formylglycinamide. Formate + ATP + 5'-Phosphoribosylglycinamide <=> ADP + Orthophosphate + 5'-Phosphoribosyl-N-formylglycinamide (R06974, EC 6.3.1.21). Catalysed by phosphoribosylglycinamide formyltransferase 2: purT (JWS13_34150).
- (2S,3S)-3-Hydroxy-2-methylbutanoyl-CoA <=> 2-Methylacetoacetyl-CoA. (2S,3S)-3-Hydroxy-2-methylbutanoyl-CoA + NAD+ <=> 2-Methylacetoacetyl-CoA + NADH + H+ (R04203, EC 1.1.1.35). Catalysed by 3-hydroxyacyl-CoA dehydrogenase / enoyl-CoA hydratase / 3-hydroxybutyryl-CoA epimerase: JWS13_22035.
- (2S,3S)-3-Hydroxy-2-methylbutanoyl-CoA <=> 2-Methylbut-2-enoyl-CoA. (2S,3S)-3-Hydroxy-2-methylbutanoyl-CoA <=> 2-Methylbut-2-enoyl-CoA + H2O (R04204, EC 4.2.1.17). Catalysed by enoyl-CoA hydratase: JWS13_08915, JWS13_19900, JWS13_22585, JWS13_38290; 3-hydroxyacyl-CoA dehydrogenase / enoyl-CoA hydratase / 3-hydroxybutyryl-CoA epimerase: JWS13_22035.
- 2-Octaprenyl-6-methoxy-1,4-benzoquinone <=> 2-Octaprenyl-3-methyl-6-methoxy-1,4-benzoquinone. 2-Octaprenyl-6-methoxy-1,4-benzoquinone + S-Adenosyl-L-methionine <=> 2-Octaprenyl-3-methyl-6-methoxy-1,4-benzoquinone + S-Adenosyl-L-homocysteine (R04990). Catalysed by demethylmenaquinone methyltransferase / 2-methoxy-6-polyprenyl-1,4-benzoquinol methylase: JWS13_35645.
- 2-Octaprenyl-3-methyl-5-hydroxy-6-methoxy-1,4-benzoquinone <=> Ubiquinone-8. 2-Octaprenyl-3-methyl-5-hydroxy-6-methoxy-1,4-benzoquinone + S-Adenosyl-L-methionine <=> Ubiquinone-8 + S-Adenosyl-L-homocysteine (R05614, EC 2.1.1.64). Catalysed by 2-polyprenyl-6-hydroxyphenyl methylase / 3-demethylubiquinone-9 3-methyltransferase: ubiG.
- dTDP-6-deoxy-beta-L-talose <=> dTDP-L-rhamnose (R10279, EC 5.1.3.25). Catalysed by dTDP-L-rhamnose 4-epimerase: JWS13_21810.
- meso-2,3-Butanediol <=> (S)-Acetoin. meso-2,3-Butanediol + NAD+ <=> (S)-Acetoin + NADH + H+ (R10504, EC 1.1.1.-). Catalysed by (R,R)-butanediol dehydrogenase / meso-butanediol dehydrogenase / diacetyl reductase: JWS13_37825.
- meso-2,3-Butanediol <=> (R)-Acetoin. meso-2,3-Butanediol + NAD+ <=> (R)-Acetoin + NADH + H+ (R10505, EC 1.1.1.-). Catalysed by meso-butanediol dehydrogenase / (S,S)-butanediol dehydrogenase / diacetyl reductase: JWS13_15675.
- Very-long-chain acyl-CoA <=> Very-long-chain alpha-carboxyacyl-CoA. ATP + Very-long-chain acyl-CoA + HCO3- <=> ADP + Orthophosphate + Very-long-chain alpha-carboxyacyl-CoA (R13256, EC 6.4.1.-). Catalysed by acetyl-CoA/propionyl-CoA/long-chain acyl-CoA carboxylase, biotin carboxylase, biotin carboxyl carrier protein: JWS13_09735, JWS13_15020, JWS13_24705; long-chain acyl-CoA carboxylase carboxyl transferase subunit: JWS13_22710; propionyl-CoA/long-chain acyl-CoA carboxylase carboxyl transferase subunit: JWS13_09685, JWS13_24695; acyl-CoA carboxylase epsilon subunit: JWS13_09690.
- Bilirubin <=> Biliverdin. Bilirubin + Oxidised coenzyme F420-(gamma-Glu)n <=> Biliverdin + Reduced coenzyme F420-(gamma-Glu)n (R12481, EC 1.3.98.-). Catalysed by F420H(2)-dependent biliverdin reductase: JWS13_42065.
- Links Long-chain (3R)-3-hydroxyacyl-[acyl-carrier protein] and Long-chain trans-2-enoyl-[acyl-carrier protein]. Long-chain (3R)-3-hydroxyacyl-[acyl-carrier protein] <=> Long-chain trans-2-enoyl-[acyl-carrier protein] + H2O (R13260, EC 4.2.1.-). Catalysed by meromycolic acid (3R)-3-hydroxyacyl-[acyl-carrier protein] dehydratase HadA: JWS13_35690; meromycolic acid (3R)-3-hydroxyacyl-[acyl-carrier protein] dehydratase HadB: hadB.
- Links Very-long-chain (3R)-3-hydroxyacyl-[acyl-carrier protein] and Very-long-chain 3-oxoacyl-[acyl-carrier protein]. Very-long-chain (3R)-3-hydroxyacyl-[acyl-carrier protein] + NADP+ <=> Very-long-chain 3-oxoacyl-[acyl-carrier protein] + NADPH + H+ (R13263, EC 1.1.1.-). Catalysed by meromycolic acid 3-oxoacyl-[acyl-carrier protein] reductase: fabG, JWS13_06445.
- Links Very-long-chain (3R)-3-hydroxyacyl-[acyl-carrier protein] and Very-long-chain trans-2-enoyl-[acyl-carrier protein]. Very-long-chain (3R)-3-hydroxyacyl-[acyl-carrier protein] <=> Very-long-chain trans-2-enoyl-[acyl-carrier protein] + H2O (R13264, EC 4.2.1.-). Catalysed by meromycolic acid (3R)-3-hydroxyacyl-[acyl-carrier protein] dehydratase HadA: JWS13_35690; meromycolic acid (3R)-3-hydroxyacyl-[acyl-carrier protein] dehydratase HadB: hadB.
- Links Very-long-chain acyl-[acyl-carrier protein] and Very-long-chain trans-2-enoyl-[acyl-carrier protein]. Very-long-chain acyl-[acyl-carrier protein] + NAD+ <=> Very-long-chain trans-2-enoyl-[acyl-carrier protein] + NADH + H+ (R13265, EC 1.3.1.118). Catalysed by meromycolic acid enoyl-[acyl-carrier protein] reductase: fabI.
- Meromycolic acid <=> Meromycoloyl-[acp Pks13]. ATP + Meromycolic acid + Acyl-carrier protein <=> AMP + Diphosphate + Meromycoloyl-[acp Pks13] (R13274, EC 6.2.1.-). Catalysed by fatty acyl-AMP ligase FadD32: JWS13_22720.
- Trehalose mycolic-beta-ketoester <=> Trehalose monomycolate. Trehalose monomycolate + NADP+ <=> Trehalose mycolic-beta-ketoester + NADPH + H+ (R13276). Catalysed by mycolic acid reductase: JWS13_38895.
- Trehalose monomycolate <=> Trehalose dimycolate + alpha,alpha-Trehalose. 2 Trehalose monomycolate <=> alpha,alpha-Trehalose + Trehalose dimycolate (R13277, EC 2.3.1.122). Catalysed by diacylglycerol O-acyltransferase / trehalose O-mycolyltransferase / mycolyltransferase Ag85: JWS13_17200, JWS13_22745, JWS13_22750.
- UDP-glucose <=> D-Glucose 1-phosphate. UTP + D-Glucose 1-phosphate <=> Diphosphate + UDP-glucose (R00289, EC 2.7.7.9). Catalysed by UTP--glucose-1-phosphate uridylyltransferase: JWS13_13450.
- UDP-glucose <=> Amylose. UDP-glucose + Amylose <=> UDP + Amylose (R00292, EC 2.4.1.11). Catalysed by glycogen synthase: JWS13_08885.
- D-Fructose <=> D-Fructose 6-phosphate. ATP + D-Fructose <=> ADP + D-Fructose 6-phosphate (R00760, EC 2.7.1.4). Catalysed by fructokinase: JWS13_30085.
- Sucrose <=> D-Fructose. Sucrose + H2O <=> D-Fructose + D-Glucose (R00801, EC 3.2.1.20). Catalysed by alpha-glucosidase: JWS13_21750, JWS13_39305.
- UDP-glucose <=> alpha,alpha'-Trehalose 6-phosphate. UDP-glucose + alpha-D-Glucose 6-phosphate <=> UDP + alpha,alpha'-Trehalose 6-phosphate (R02737, EC 2.4.1.15). Catalysed by trehalose 6-phosphate synthase: JWS13_18440, JWS13_44910.
- (S)-3-Methyl-2-oxopentanoic acid + Enzyme N6-(lipoyl)lysine <=> [Dihydrolipoyllysine-residue (2-methylpropanoyl)transferase] S-(2-methylbutanoyl)dihydrolipoyllysine + CO2 (R04225, EC 1.2.4.4). Catalysed by 2-oxoisovalerate dehydrogenase E1 component subunit alpha: pdhA (JWS13_18850), pdhA (JWS13_26985), pdhA (JWS13_27925), pdhA (JWS13_38100); 2-oxoisovalerate dehydrogenase E1 component subunit beta: JWS13_18855, JWS13_26990, JWS13_27930, JWS13_38095; 2-oxoisovalerate dehydrogenase E1 component: JWS13_28070.
- Prephytoene diphosphate <=> all-trans-Phytoene + Diphosphate (R07270, EC 2.5.1.32). Catalysed by 15-cis-phytoene synthase: JWS13_40665.
- Enzyme N6-(dihydrolipoyl)lysine + NAD+ <=> Enzyme N6-(lipoyl)lysine + NADH + H+ (R07618, EC 1.8.1.4). Catalysed by dihydrolipoyl dehydrogenase: lpdA.
- Long-chain acyl-[acyl-carrier protein] + NAD+ <=> Long-chain trans-2-enoyl-[acyl-carrier protein] + NADH + H+ (R13261, EC 1.3.1.118). Catalysed by meromycolic acid enoyl-[acyl-carrier protein] reductase: fabI.

Other genes on the map:
- JWS13_31575: nitric oxide synthase oxygenase [K00491; EC 1.14.14.47]
- JWS13_19670: pyruvate, phosphate dikinase [K01006; EC 2.7.9.1]
- JWS13_24095: pyruvate, phosphate dikinase [K01006; EC 2.7.9.1]
- JWS13_27285: pyruvate, phosphate dikinase [K01006; EC 2.7.9.1]
- JWS13_27655: pyruvate, phosphate dikinase [K01006; EC 2.7.9.1]
- JWS13_18400: lysine N(6)-hydroxylase/L-ornithine N(5)-oxygenase family protein [K10531; EC 1.14.13.195, 1.14.13.196]
- JWS13_16060: ketoacyl-ACP synthase III [K11608; EC 2.3.1.301]
- JWS13_13645: hydrolase [K12251; EC 3.5.1.53]
- JWS13_21220: hydrolase [K12251; EC 3.5.1.53]
- JWS13_22715: type I polyketide synthase [K12437]
- JWS13_20755: acyltransferase [K19200]
- JWS13_23795: penicillin acyltransferase [K19200]

The pathway described above: Biosynthesis of secondary metabolites - Rhodococcus pseudokoreensis
KEGG pathway rpsk01110

Modules complete in this genome:
- Valine/isoleucine biosynthesis, pyruvate => valine / 2-oxobutanoate => isoleucine (M00019)
- Cysteine biosynthesis, serine => cysteine (M00021)
- Shikimate pathway, phosphoenolpyruvate + erythrose-4P => chorismate (M00022)
- Histidine biosynthesis, PRPP => histidine (M00026)
- Glyoxylate cycle (M00012)
- Pantothenate biosynthesis, valine/L-aspartate => pantothenate (M00119)
- Threonine biosynthesis, aspartate => homoserine => threonine (M00018)
- Lycopene biosynthesis, geranylgeranyl-PP => lycopene (M00097)
- Leucine biosynthesis, 2-oxoisovalerate => 2-oxoisocaproate (M00432)
- Siroheme biosynthesis, glutamyl-tRNA => siroheme (M00846)
- dTDP-L-Rha biosynthesis, Glc-1P => dTDP-L-Rha (M00793)
